Pentose and glucuronate interconversions in Bacteroides uniformis ATCC 8492
Subsystem of AGORA 1.03 Bacteroides uniformis ATCC 8492, a genome-scale metabolic model of Bacteroides uniformis ATCC 8492. It holds 14 reactions and 21 genes.

1. arabinose-5-phosphate isomerase (A5PISO), EC 5.3.1.13
   D-ribulose 5-phosphate(2-) <-> D-Arabinose 5-phosphate  (cytosol)
   Genes: 411479.1.peg.1249

2. altronate hydrolase (ALTRH), EC 4.2.1.7
   D-Altronate -> 2-Dehydro-3-deoxy-D-gluconate + Water  (cytosol)
   Genes: 411479.1.peg.1932

3. 2-dehydro-3-deoxygluconokinase (DDGLK), EC 2.7.1.178, 2.7.1.45
   2-Dehydro-3-deoxy-D-gluconate + ATP -> 2-Dehydro-3-deoxy-D-gluconate 6-phosphate + ADP + proton  (cytosol)
   Genes: 411479.10.peg.1934

4. L-arabinose isomerase (ARAI), EC 5.3.1.4, 5.3.1.5
   L-arabinose <-> L-Ribulose  (cytosol)
   Genes: 411479.1.peg.1533

5. glucuronate isomerase (D-glucuronate) (GUI1), EC 5.3.1.12
   D-glucuronate <-> D-Fructuronate  (cytosol)
   Genes: 411479.1.peg.915

6. Mannonate oxidoreductase (MANAO), EC 1.1.1.57
   D-Mannonate + Nicotinamide adenine dinucleotide <-> D-Fructuronate + proton + Nicotinamide adenine dinucleotide - reduced  (cytosol)
   Genes: 411479.1.peg.1237 or 411479.1.peg.3901

7. glucuronate isomerase (D-galacturonate) (GUI2), EC 5.3.1.12
   D-Galacturonate <-> D-Tagaturonate  (cytosol)
   Genes: 411479.1.peg.915

8. tagaturonate reductase (TAGURr), EC 1.1.1.58
   D-Altronate + Nicotinamide adenine dinucleotide <-> proton + Nicotinamide adenine dinucleotide - reduced + D-Tagaturonate  (cytosol)
   Genes: 411479.1.peg.912

9. D-mannonate hydrolyase (MNNH), EC 4.2.1.8
   D-Mannonate -> 2-Dehydro-3-deoxy-D-gluconate + Water  (cytosol)
   Genes: 411479.1.peg.1238 or 411479.1.peg.3231 or 411479.1.peg.3902

10. L-ribulose-5-phosphate 3-epimerase (RB5PE)
   L-Ribulose 5-phosphate <-> L-Xylulose 5-phosphate  (cytosol)
   Genes: 411479.10.peg.3181

11. L-ribulose-phosphate 4-epimerase (RBP4E), EC 5.1.3.4
   L-Ribulose 5-phosphate <-> D-xylulose 5-phosphate(2-)  (cytosol)
   Genes: 411479.1.peg.1532

12. Rhamnulokinase (RMK2)
   ATP + L-xylulose <-> ADP + proton + L-Xylulose 1-phosphate  (cytosol)
   Genes: 411479.1.peg.713

13. UDPglucoseNAD+ oxidoreductase (UDPGDr)
   Water + 2 Nicotinamide adenine dinucleotide + UDPglucose <-> 3 proton + 2 Nicotinamide adenine dinucleotide - reduced + UDP-D-glucuronate  (cytosol)
   Genes: (411479.1.peg.2212 and 411479.1.peg.3739) or 411479.1.peg.2334 or 411479.1.peg.2579 or 411479.1.peg.3781 or 411479.1.peg.907

14. xylose isomerase (XYLI1), EC 5.3.1.5
   aldehydo-D-xylose <-> D-xylulose  (cytosol)
   Genes: 411479.1.peg.948